One subsystem of AGORA2 Escherichia coli DEC10A, a genome-scale metabolic model of Escherichia coli DEC10A, version 2.01: 7 reactions and 6 genes.

reaction | equation | compartment | EC | gene rule | PMID
beta-D-Galactosyl-1,4-beta-D-glucosylceramide galactohydrolase | beta-D-Galactosyl-1,4-beta-D-glucosylceramide + Water ⇌ D-Galactose + D-glucosyl-N-acylsphingosine | cytosol | - | BD17_RS02335 or WP_000177914.1 | -
beta-D-Galactosyl-1,4-beta-D-glucosylceramide galactohydrolase | beta-D-Galactosyl-1,4-beta-D-glucosylceramide + Water ⇌ beta D-Galactose + D-glucosyl-N-acylsphingosine | cytosol | - | WP_000177914.1 or BD17_RS02335 | -
Serine C-Palmitoyltransferase | proton + Palmitoyl-CoA (n-C16:0CoA) + L-serine → (2S)-1-hydroxy-3-oxooctadecan-2-aminium + Carbon dioxide + Coenzyme A | cytosol | 2.3.1.50 | WP_000184877.1 | -
S-Adenosyl-L-Methionine:Methylethanolamine Phosphate N-Methyltransferase | N-methylethanolaminium phosphate(1-) + S-Adenosyl-L-methionine ⇌ Phosphodimethylethanolamine + S-Adenosyl-L-homocysteine + 2 proton | cytosol | 2.1.1.103 | WP_000139047.1 | -
S-Adenosyl-L-Methionine:Phosphodimethylethanolamine N-Methyltransferase | Phosphodimethylethanolamine + S-Adenosyl-L-methionine ⇌ S-Adenosyl-L-homocysteine + choline phosphate(1-) | cytosol | 2.1.1.103 | WP_000139047.1 | -
Sphingomyelin Phosphodiesterase | Water + sphingomyelin betaine → choline phosphate(1-) + N-acylsphingosine + proton | cytosol | 3.1.4.12 | BD17_RS26910 | -
Sphingomyelin Synthase (Homo Sapiens) | N-acylsphingosine + Phosphatidylcholine → diglyceride + sphingomyelin betaine | cytosol | - | WP_000461661.1 | -

Genes: BD17_RS02335, WP_000177914.1, BD17_RS26910, WP_000184877.1, WP_000461661.1, WP_000139047.1

Subsystem: Sphingolipid metabolism